AGORA2 Haemophilus sputorum CCUG 13788: Lipopolysaccharide biosynthesis
Organism: Haemophilus sputorum CCUG 13788
30 reactions and 19 genes.
Reactions are grouped by the subsystem they have in other AGORA2 strains.

1. 3-deoxy-D-manno-octulosonic-acid 8-phosphate synthease, reversible, EC 2.5.1.55
   D-Arabinose 5-phosphate + H2O + Phosphoenolpyruvate ⇌ 3-Deoxy-D-manno-octulosonate 8-phosphate + phosphate  (cytoplasm)
   Genes: g.23371.CDS.548

2. 3-deoxy-manno-octulosonate-8-phosphatase, EC 3.1.3.45
   H2O + 3-Deoxy-D-manno-octulosonate 8-phosphate → 3-Deoxy-D-manno-2-octulosonate + phosphate  (cytoplasm)
   Genes: g.23371.CDS.2003

3. 3-deoxy-manno-octulosonate cytidylyltransferase, EC 2.7.7.38
   CTP + 3-Deoxy-D-manno-2-octulosonate → CMP-3-deoxy-D-manno-octulosonate + Diphosphate  (cytoplasm)
   Genes: g.23371.CDS.1369 or g.23371.CDS.1636 or g.23371.CDS.1905

4. 3-deoxy-D-manno-octulosonic acid transferase, EC 2.4.99.13
   CMP-3-deoxy-D-manno-octulosonate + KDO-lipid IV(A) ⇌ CMP + H+ + KDO(2)-lipid IV(A)  (cytoplasm)
   Genes: g.23371.CDS.1176

5. Endotoxin Synthesis (lauroyl transferase), EC 2.3.1.-
   Dodecanoyl-ACP (n-C12:0ACP) + KDO(2)-lipid IV(A) → acyl carrier protein + KDO(2)-lipid IV(A) with laurate  (cytoplasm)
   Genes: g.23371.CDS.1956

6. Endotoxin Synthesis (myristoyl transferase), EC 2.3.1.-
   KDO(2)-lipid IV(A) with laurate + Myristoyl-ACP (n-C14:0ACP) → acyl carrier protein + KDO(2)-lipid (A)  (cytoplasm)
   Genes: g.23371.CDS.1381

7. heptosyltransferase I (LPS core synthesis), EC 2.4.1.-
   ADP-L-glycero-D-manno-heptose + KDO(2)-lipid (A) → ADP + H+ + heptosyl-kdo2-lipidA  (cytoplasm)
   Genes: g.23371.CDS.294

8. heptosyltransferase II (LPS core synthesis), EC 2.4.1.-
   ADP-L-glycero-D-manno-heptose + heptosyl-kdo2-lipidA → ADP + H+ + heptosyl-heptosyl-kdo2-lipidA  (cytoplasm)
   Genes: g.23371.CDS.1105 or g.23371.CDS.929 or g.23371.CDS.128

9. LPS heptose kinase I (LPS core synthesis), EC 2.7.1.166
   ATP + heptosyl-heptosyl-kdo2-lipidA → ADP + H+ + phospho-heptosyl-heptosyl-kdo2-lipidA  (cytoplasm)

10. heptosyltransferase III (LPS core synthesis), EC 2.4.1.-
   ADP-L-glycero-D-manno-heptose + phospho-heptosyl-heptosyl-kdo2-lipidA → ADP + H+ + heptosyl-phospho-heptosyl-heptosyl-kdo2-lipidA  (cytoplasm)

11. LPS heptose kinase II (LPS core synthesis), EC 2.7.1.167
   ATP + heptosyl-phospho-heptosyl-heptosyl-kdo2-lipidA → ADP + H+ + phospho-heptosyl-phospho-heptosyl-heptosyl-kdo2-lipidA  (cytoplasm)

12. 3-deoxy-D-manno-octulosonic acid transferase III (LPS core biosynthesis), EC 2.4.99.12
   CMP-3-deoxy-D-manno-octulosonate + phospho-heptosyl-phospho-heptosyl-heptosyl-kdo2-lipidA → CMP + H+ + kdo-phospho-heptosyl-phospho-heptosyl-heptosyl-kdo2-lipidA  (cytoplasm)

13. rhamnosyltransferase I (LPS core biosynthesis), EC 2.4.1.-
   dTDP-L-rhamnose + kdo-phospho-heptosyl-phospho-heptosyl-heptosyl-kdo2-lipidA → dTDP + H+ + inner core oligosaccharide lipid A (E coli)  (cytoplasm)

14. glucosyltransferase I (LPS core synthesis), EC 2.4.1.-
   inner core oligosaccharide lipid A (E coli) + UDPglucose → glucosyl-inner core oligosaccharide lipid A + H+ + UDP  (cytoplasm)

15. galactosyltransferase I (LPS core synthesis), EC 2.4.1.-
   glucosyl-inner core oligosaccharide lipid A + UDPglucose → galactosyl-glucosyl-inner core oligosaccharide lipid A + H+ + UDP  (cytoplasm)

16. glucosyltransferase II (LPS core synthesis), EC 2.4.1.-
   galactosyl-glucosyl-inner core oligosaccharide lipid A + UDPglucose → glucosyl-galactosyl-glucosyl-inner core oligosaccharide lipid A + H+ + UDP  (cytoplasm)

17. glucosyltransferase III (LPS core synthesis), EC 2.4.1.-
   glucosyl-galactosyl-glucosyl-inner core oligosaccharide lipid A + UDPglucose → glucosyl-glucosyl-galactosyl-glucosyl-inner core oligosaccharide lipid A + H+ + UDP  (cytoplasm)

18. heptosyltransferase IV (LPS core synthesis), EC 2.4.1.56
   ADP-L-glycero-D-manno-heptose + glucosyl-glucosyl-galactosyl-glucosyl-inner core oligosaccharide lipid A → ADP + core oligosaccharide lipid A + H+  (cytoplasm)

19. 3-deoxy-D-manno-octulosonic acid transferase, EC 2.4.99.12
   CMP-3-deoxy-D-manno-octulosonate + 2,3,23-Tetrakis(beta-hydroxymyristoyl)-D-glucosaminyl-1,6-beta-D-glucosamine 1,4-bisphosphate → CMP + H+ + KDO-lipid IV(A)  (cytoplasm)
   Genes: g.23371.CDS.1176

20. sedoheptulose 7-phosphate isomerase (reversible), EC 5.3.1.-
   Sedoheptulose 7-phosphate ⇌ D-Glycero-D-manno-heptose 7-phosphate  (cytoplasm)

21. D-glycero-D-manno-heptose 7-phosphate kinase, EC 2.7.1.167, 2.7.7.70
   ATP + D-Glycero-D-manno-heptose 7-phosphate → ADP + D-Glycero-D-manno-heptose 1,7-bisphosphate + H+  (cytoplasm)

22. D-glycero-D-manno-heptose 1,7-bisphosphate phosphatase, EC 3.1.3.82, 3.1.3.83
   D-Glycero-D-manno-heptose 1,7-bisphosphate + H2O → D-Glycero-D-manno-heptose 1-phosphate + phosphate  (cytoplasm)
   Genes: g.23371.CDS.648

23. D-glycero-D-manno-hepose 1-phosphate adenyltransferase, EC 2.7.1.167, 2.7.7.70
   ATP + D-Glycero-D-manno-heptose 1-phosphate + H+ → ADP-D-glycero-D-manno-heptose + Diphosphate  (cytoplasm)

24. ADP-D-glycero-D-manno-heptose epimerase, EC 5.1.3.20
   ADP-D-glycero-D-manno-heptose → ADP-L-glycero-D-manno-heptose  (cytoplasm)
   Genes: g.23371.CDS.474

25. dTDP-4-dehydrorhamnose reductase, reversible, EC 1.1.1.133
   dTDP-4-dehydro-6-deoxy-L-mannose(2-) + H+ + NADPH ⇌ dTDP-L-rhamnose + NADP+  (cytoplasm)

26. UDP-3-O-acetylglucosamine deacetylase, EC 3.5.1.108
   H2O + UDP-3-O-(3-hydroxytetradecanoyl)-N-acetylglucosamine → Acetate + UDP-3-O-(3-hydroxytetradecanoyl)-D-glucosamine  (cytoplasm)
   Genes: g.23371.CDS.1036

27. UDP-3-O-(3-hydroxymyristoyl)glucosamine acyltransferase, EC 2.3.1.191
   (R)-3-Hydroxytetradecanoyl-[acyl-carrier protein] + UDP-3-O-(3-hydroxytetradecanoyl)-D-glucosamine → acyl carrier protein + H+ + UDP-2,3-bis(3-hydroxytetradecanoyl)glucosamine  (cytoplasm)
   Genes: g.23371.CDS.1583

28. Lipid A disaccaride synthase, EC 2.4.1.182
   2,3-Bis(3-hydroxytetradecanoyl)-beta-D-glucosaminyl 1-phosphate + UDP-2,3-bis(3-hydroxytetradecanoyl)glucosamine → H+ + Lipid A Disaccharide + UDP  (cytoplasm)
   Genes: g.23371.CDS.1342

29. Tetraacyldisaccharide 4kinase, EC 2.7.1.130
   ATP + Lipid A Disaccharide → ADP + H+ + 2,3,23-Tetrakis(beta-hydroxymyristoyl)-D-glucosaminyl-1,6-beta-D-glucosamine 1,4-bisphosphate  (cytoplasm)
   Genes: g.23371.CDS.499

30. UDP-sugar hydrolase, EC 3.6.1.45
   H2O + UDP-2,3-bis(3-hydroxytetradecanoyl)glucosamine → 2 H+ + 2,3-Bis(3-hydroxytetradecanoyl)-beta-D-glucosaminyl 1-phosphate + UMP  (cytoplasm)
   Genes: g.23371.CDS.485

Genes: g.23371.CDS.474, g.23371.CDS.1176, g.23371.CDS.1956, g.23371.CDS.1381, g.23371.CDS.648, g.23371.CDS.294, g.23371.CDS.1105, g.23371.CDS.929, g.23371.CDS.128, g.23371.CDS.1369, g.23371.CDS.1636, g.23371.CDS.1905, g.23371.CDS.2003, g.23371.CDS.548, g.23371.CDS.1342, g.23371.CDS.499, g.23371.CDS.1583, g.23371.CDS.1036, g.23371.CDS.485